One subsystem of AGORA2 Streptococcus agalactiae BSU442, a genome-scale metabolic model of Streptococcus agalactiae BSU442, version 2.01: 27 reactions and 22 genes.

1. alcophosphamide:NAD+ oxidoreductase
   Aldophosphamide + H+ + NADH ⇌ Alcophosphamide + NAD+  (cytosol)
   Genes: QOR44_RS07990 or SAG0097_RS114945 or SAG0097_RS114950

2. 2-carboxybenzaldehyde dehydrogenase
   H2O + NAD+ + o-Formylbenzoic acid ⇌ 2 H+ + NADH + Phthalate  (cytosol)
   Genes: WP_000542443.1 or SAG0097_RS117945

3. Cyanohydrin benzaldehyde-lyase
   Cyanohydrin ⇌ hydrogen cyanide + Ketone  (cytosol)
   Genes: WP_001089770.1

4. cis-3-Chloro-2-propene-1-ol:NAD+ oxidoreductase
   cis-3-Chloro-2-propene-1-ol + NAD+ ⇌ cis-3-Chloroallyl aldehyde + H+ + NADH  (cytosol)
   Genes: SAG0097_RS114950 or SAG0097_RS114945 or QOR44_RS07990

5. Cyromazine hydrolase
   Cyclopropylmelamine + H2O + H+ ⇌ N-Cyclopropylammeline + Ammonium  (cytosol)
   Genes: SAG0097_RS119215

6. N-Cyclopropylammeline Hydrolase
   N-Cyclopropylammeline + H2O + H+ ⇌ N-Cyclopropylammelide + Ammonium  (cytosol)
   Genes: SAG0097_RS119215

7. N-Cyclopropylammelide Hydrolase
   N-Cyclopropylammelide + H2O + H+ ⇌ Cyanuric acid + Cyclopropylamine  (cytosol)
   Genes: SAG0097_RS119215

8. Dichloromethane chloride-lyase (chloride-hydrolysing)
   Dichloromethane + H2O ⇌ 2 Hydrochloric Acid + formaldehyde  (cytosol)
   Genes: WP_000149079.1 or SAG0097_RS119530

9. formaldehyde:NAD+ oxidoreductase (mycothiol-formylating)
   formaldehyde + Mycothiol + NAD+ ⇌ H+ + NADH + S-Formylmycothiol  (cytosol)
   Genes: WP_000542443.1 or SAG0097_RS117945

10. 5-deoxy-5-fluorocytidine aminohydrolase
   5-Deoxy-5-fluorocytidine + H2O + H+ ⇌ 5-Deoxy-5-fluorouridine + Ammonium  (cytosol)
   Genes: SAG0097_RS121050

11. N-Formimino-L-aspartate hydroxylase
   N-Formimino-L-aspartate ⇌ H2O + Imidazolone acetate  (cytosol)
   Genes: SAG0097_RS115525

12. 5-fluorouridine monophosphate:diphosphate phospho-alpha-D-ribosyl-transferase
   5-Fluorouracil + H+ + 5-Phospho-alpha-D-ribose 1-diphosphate ⇌ 5-Fluorouridine monophosphate + Diphosphate  (cytosol)
   Genes: SAG0097_RS114805 or WP_000638884.1

13. 2-Hydroxy-cyclohexan-1-one amidohydrolase
   epsilon-Caprolactam + H2O ⇌ 6-Aminohexanoate  (cytosol)
   Genes: SAG0097_RS115525

14. Trichloroethanol:NAD+ Oxidoreductase, EC 1.1.1.1
   Chloral Hydrate + H+ + NADH → Trichloroethanol + H2O + NAD+  (cytosol)
   Genes: SAG0097_RS114950 or SAG0097_RS114945 or QOR44_RS07990
   KEGG R07105

15. 4-Hydroxymethylsalicylaldehyde: NAD+ Oxidoreductase
   2-Hydroxy-4-hydroxymethyl-benzaldehyde + H2O + NAD+ ⇌ 4-Hydroxymethylsalicylate + 2 H+ + NADH  (cytosol)
   Genes: WP_000542443.1 or SAG0097_RS117945

16. 1-Hydroxy-2-naphthaldehyde: NAD+ Oxidoreductase
   1-Hydroxy-2-naphthaldehyde + H2O + NAD+ ⇌ 1-Hydroxy-2-naphthoate + 2 H+ + NADH  (cytosol)
   Genes: SAG0097_RS117945 or WP_000542443.1

17. 4-hydroxy-5-phenyltetrahydro-1,3-oxazin-2-one:NAD+ oxidoreductase
   4-Hydroxy-5-phenyltetrahydro-1,3-oxazin-2-one + NAD+ ⇌ 5-Phenyl-1,3-oxazinane-2,4-dione + H+ + NADH  (cytosol)
   Genes: QOR44_RS07990 or SAG0097_RS114950 or SAG0097_RS114945

18. ATP:5-methyldeoxycytidine-5-phosphate phosphotransferase
   ATP + Deoxy-5-methylcytidylate ⇌ 5-Methyldeoxycytidine diphosphate + ADP  (cytosol)
   Genes: pyrH

19. 3-Methylsalicylaldehyde: NAD+ Oxidoreductase
   H2O + 2-Hydroxy-3-methylbenzaldehyde + NAD+ ⇌ 3-Methylsalicylate + 2 H+ + NADH  (cytosol)
   Genes: SAG0097_RS117945 or WP_000542443.1

20. 1-Naphthaldehyde: NAD+ Oxidoreductase
   1-Naphthaldehyde + H2O + NAD+ ⇌ alpha-Naphthoic acid + 2 H+ + NADH  (cytosol)
   Genes: WP_000542443.1 or SAG0097_RS117945

21. 2-Naphthaldehyde: NAD+ Oxidoreductase
   2-Naphthaldehyde + H2O + NAD+ ⇌ beta-Naphthoic acid + 2 H+ + NADH  (cytosol)
   Genes: WP_000542443.1 or SAG0097_RS117945

22. 2-phenyl-1,3-propanediol monocarbamate:NAD+ oxidoreductase
   2-Phenyl-1,3-propanediol monocarbamate + NAD+ ⇌ 3-Carbamoyl-2-phenylpropionaldehyde + H+ + NADH  (cytosol)
   Genes: QOR44_RS07990 or SAG0097_RS114945 or SAG0097_RS114950

23. ATP:streptomycin 6-phosphotransferase
   ATP + Streptomycin ⇌ ADP + Streptomycin 6-phosphate  (cytosol)
   Genes: SAG0097_RS118710 or QOR44_RS08895

24. Triacetolactone lactonohydrolase
   H2O + Triacetate lactone ⇌ Triacetate  (cytosol)
   Genes: SAG0097_RS114880

25. trans-3-Chloro-2-propene-1-ol:NAD+ oxidoreductase
   NAD+ + trans-3-Chloro-2-propene-1-ol ⇌ H+ + NADH + trans-3-Chloroallyl aldehyde  (cytosol)
   Genes: QOR44_RS07990 or SAG0097_RS114950 or SAG0097_RS114945

26. 6-thioinosine 5-monophosphate:NAD+ oxidoreductase
   6-Thioinosine 5-monophosphate + H2O + NAD+ ⇌ 6-Thioxanthine 5-monophosphate + H+ + NADH  (cytosol)
   Genes: guaB

27. ATP:viomycin O-phosphotransferase
   ATP + Viomycin ⇌ ADP + H+ + O-Phosphoviomycin  (cytosol)
   Genes: WP_000744288.1 or WP_000833762.1 or WP_000987440.1 or SAG0097_RS118385

Subsystem: Xenobiotics metabolism